Pseudomonas_aeruginosa_RSW15_SEED_model (liaochen1988/Source_code_for_Pseudomonas_Metabolomics_Paper): Reactions with no subsystem (part 2 of 3)
Organism: Pseudomonas aeruginosa
424 reactions and 318 genes.

- Glycerol-3-phosphate + Menaquinone 8 → Glycerone-phosphate + Menaquinol 8 in the cytosol_0. glycerol-3-phosphate dehydrogenase (menaquinone-8) (EC 1.1.99.5), encoded by fig|287.6645.peg.2119 or fig|287.6645.peg.1498.
- Fumarate + Menaquinol 8 ⇌ Succinate + Menaquinone 8 in the cytosol_0. fumarate reductase (EC 1.3.99.1), encoded by fig|287.6645.peg.4055 or unknown genes and fig|287.6645.peg.4057 and fig|287.6645.peg.4056 and unknown gene) or (fig|287.6645.peg.4054 and fig|287.6645.peg.4055).
- Fumarate + 2-Demethylmenaquinol 8 ⇌ Succinate + 2-Demethylmenaquinone 8 in the cytosol_0. fumarate reductase (EC 1.3.99.1), encoded by fig|287.6645.peg.4055 or (unknown gene and fig|287.6645.peg.4056 and fig|287.6645.peg.4057 and unknown genes or (fig|287.6645.peg.4055 and fig|287.6645.peg.4054).
- NADH + H+ + 2-Demethylmenaquinone 8 → NAD + 2-Demethylmenaquinol 8 in the cytosol_0. quinone reductase (EC 1.6.5.2, 1.6.5.3), encoded by fig|287.6645.peg.2646 or fig|287.6645.peg.5315.
- Glycolate + 2-Demethylmenaquinone 8 → Glyoxalate + 2-Demethylmenaquinol 8 in the cytosol_0. Glycolate oxidase, encoded by fig|287.6645.peg.6303 and fig|287.6645.peg.6302 and fig|287.6645.peg.6301.
- H2O + NAD + Glyoxalate ⇌ NADH + 2 H+ + Oxalate in the cytosol_0. aldehyde dehydrogenase (glyoxylate, NAD), encoded by fig|287.6645.peg.6258 or fig|287.6645.peg.3479 or fig|287.6645.peg.832 or fig|287.6645.peg.1012 or fig|287.6645.peg.427 or fig|287.6645.peg.1584 or fig|287.6645.peg.242 or fig|287.6645.peg.3628.
- Glycolate + Ubiquinone-8 ⇌ Glyoxalate + Ubiquinol-8 in the cytosol_0. Glycolate oxidase, encoded by fig|287.6645.peg.6303 and fig|287.6645.peg.6301 and fig|287.6645.peg.6302.
- 2-Demethylmenaquinone 8 + S-Adenosyl-L-methionine → H+ + S-Adenosyl-homocysteine + Menaquinone 8 in the cytosol_0. S-adenosylmethione:2-demethylmenaquinone methyltransferase, encoded by unknown gene.
- S-Adenosyl-L-methionine + Calmodulin L-lysine ⇌ S-Adenosyl-homocysteine + H+ + Calmodulin N6-methyl-L-lysine in the cytosol_0. S-Adenosyl-L-methionine:calmodulin-L-lysine N6-methyltransferase (EC 2.1.1.60), encoded by fig|287.6645.peg.1932.
- NADH + H+ + Menaquinone 8 → NAD + Menaquinol 8 in the cytosol_0. NADH dehydrogenase (menaquinone-8 & 0 protons) (EC 1.6.5.3), encoded by fig|287.6645.peg.5315 or fig|287.6645.peg.2646.
- L-Malate + Menaquinone 8 → Oxaloacetate + Menaquinol 8 in the cytosol_0. Malate dehydrogenase (menaquinone 8 as acceptor) (EC 1.1.99.16), encoded by fig|287.6645.peg.5430 or fig|287.6645.peg.1636.
- L-Lactate + Menaquinone 8 → Pyruvate + Menaquinol 8 in the cytosol_0. L-Lactate dehydrogenase (menaquinone) (EC 1.1.2.3), encoded by fig|287.6645.peg.3161 or fig|287.6645.peg.5577.
- TPP + ALCTT ⇌ Pyruvate + 2-Hydroxyethyl-ThPP in the cytosol_0. 2-Acetolactate pyruvate-lyase (carboxylating) (EC 2.2.1.6), encoded by fig|287.6645.peg.5497 and fig|287.6645.peg.5498.
- 2-Oxobutyrate + 2-Hydroxyethyl-ThPP ⇌ TPP + 2-Aceto-2-hydroxybutanoate in the cytosol_0. (S)-2-Aceto-2-hydroxybutanoate pyruvate-lyase (carboxylating) (EC 2.2.1.6), encoded by fig|287.6645.peg.5497 and fig|287.6645.peg.5498.
- Glycolate + Menaquinone 8 → Glyoxalate + Menaquinol 8 in the cytosol_0. Glycolate oxidase, encoded by fig|287.6645.peg.6301 and fig|287.6645.peg.6302 and fig|287.6645.peg.6303.
- H2O + 2-hexadecanoyl-sn-glycerol 3-phosphate ⇌ 2 H+ + Glycerol-3-phosphate + Palmitate in the cytosol_0. Lysophospholipase L2 (2-acylglycerophosphotidate, n-C16:0) (EC 3.1.1.5), encoded by fig|287.6645.peg.1794 or fig|287.6645.peg.366.
- Glycerol-3-phosphate + Myristoyl-ACP → ACP + 1-tetradecanoyl-sn-glycerol 3-phosphate in the cytosol_0. glycerol-3-phosphate acyltransferase (C14:0) (EC 2.3.1.15), encoded by fig|287.6645.peg.1408.
- H+ + Myristoyl-CoA + 1-tetradecanoyl-sn-glycerol 3-phosphate → CoA + 1,2-ditetradecanoyl-sn-glycerol 3-phosphate in the cytosol_0. myristoyl-1-acylglycerol-3-phosphate O-acyltransferase (EC 2.3.1.51), encoded by fig|287.6645.peg.419.
- CTP + 1,2-ditetradecanoyl-sn-glycerol 3-phosphate ⇌ PPi + H+ + CDP-1,2-ditetradecanoylglycerol in the cytosol_0. CDP-diacylglycerol synthetase (n-C14:0) (EC 2.7.7.41), encoded by fig|287.6645.peg.1430 or fig|287.6645.peg.2995.
- L-Serine + CDP-1,2-ditetradecanoylglycerol → CMP + 2 H+ + phosphatidylserine ditetradecanoyl in the cytosol_0. Phosphatidylserine syntase (n-C14:0) (EC 2.7.8.8), encoded by fig|287.6645.peg.5495.
- 2 H+ + phosphatidylserine ditetradecanoyl ⇌ CO2 + phosphatidylethanolamine ditetradecanoyl in the cytosol_0. Phosphatidylserine decarboxylase (n-C14:0) (EC 4.1.1.65), encoded by fig|287.6645.peg.5770.
- Glycerol-3-phosphate + CDP-1,2-ditetradecanoylglycerol ⇌ CMP + Phosphatidylglycerophosphate ditetradecanoyl in the cytosol_0. Phosphatidylglycerol synthase (n-C14:0) (EC 2.7.8.5), encoded by fig|287.6645.peg.2779.
- H2O + Phosphatidylglycerophosphate ditetradecanoyl → Phosphate + H+ + Phosphatidylglycerol ditetradecanoyl in the cytosol_0. phosphatidylglycerol phosphate phosphatase (n-C14:0) (EC 3.1.3.27), encoded by fig|287.6645.peg.983.
- ATP + 1,2-Diacyl-sn-glycerol ditetradecanoyl ⇌ ADP + 1,2-ditetradecanoyl-sn-glycerol 3-phosphate in the cytosol_0. diacylglycerol kinase (n-C14:0) (EC 2.7.1.107), encoded by fig|287.6645.peg.1478.
- H2O + 1-tetradecanoyl-sn-glycerol 3-phosphate ⇌ H+ + Glycerol-3-phosphate + Myristic acid in the cytosol_0. Lysophospholipase L1 (2-acylglycerophosphotidate, n-C14:0) (periplasm) (EC 3.1.1.5), encoded by fig|287.6645.peg.1794 or fig|287.6645.peg.366.
- 2 H+ + Glycerol-3-phosphate + Octadecenoyl-ACP → ACP + 1-octadec-11-enoyl-sn-glycerol 3-phosphate in the cytosol_0. glycerol-3-phosphate acyltransferase (C18:1) (EC 2.3.1.15), encoded by fig|287.6645.peg.1408.
- H+ + Octadecenoyl-ACP + 1-octadec-11-enoyl-sn-glycerol 3-phosphate → ACP + 1,2-dioctadec-11-enoyl-sn-glycerol 3-phosphate in the cytosol_0. 1-octadec-7-enoyl-sn-glycerol 3-phosphate O-acyltransferase (n-C18:1) (EC 2.3.1.51), encoded by fig|287.6645.peg.419.
- ATP + 1,2-Diacyl-sn-glycerol dioctadec-11-enoyl ⇌ ADP + 1,2-dioctadec-11-enoyl-sn-glycerol 3-phosphate in the cytosol_0. diacylglycerol kinase (n-C18:1) (EC 2.7.1.107), encoded by fig|287.6645.peg.1478.
- CTP + 1,2-dioctadec-11-enoyl-sn-glycerol 3-phosphate ⇌ PPi + H+ + CDP-1,2-dioctadec-11-enoylglycerol in the cytosol_0. CDP-diacylglycerol synthetase (n-C18:1) (EC 2.7.7.41), encoded by fig|287.6645.peg.1430 or fig|287.6645.peg.2995.
- L-Serine + CDP-1,2-dioctadec-11-enoylglycerol → CMP + 2 H+ + phosphatidylserine dioctadec-11-enoyl in the cytosol_0. Phosphatidylserine syntase (n-C18:1) (EC 2.7.8.8), encoded by fig|287.6645.peg.5495.
- 2 H+ + phosphatidylserine dioctadec-11-enoyl ⇌ CO2 + phosphatidylethanolamine dioctadec-11-enoyl in the cytosol_0. Phosphatidylserine decarboxylase (n-C18:1) (EC 4.1.1.65), encoded by fig|287.6645.peg.5770.
- Glycerol-3-phosphate + CDP-1,2-ditetradec-7-enoylglycerol ⇌ CMP + Phosphatidylglycerophosphate ditetradec-7-enoyl in the cytosol_0. Phosphatidylglycerol synthase (n-C14:1) (EC 2.7.8.5), encoded by fig|287.6645.peg.2779.
- H2O + Phosphatidylglycerophosphate ditetradec-7-enoyl → Phosphate + H+ + Phosphatidylglycerol ditetradec-7-enoyl in the cytosol_0. phosphatidylglycerol phosphate phosphatase (n-C14:1) (EC 3.1.3.27), encoded by fig|287.6645.peg.983.
- H2O + 2-tetradecanoyl-sn-glycerol 3-phosphate ⇌ 2 H+ + Glycerol-3-phosphate + Myristic acid in the cytosol_0. Lysophospholipase L2 (2-acylglycerophosphotidate, n-C14:0) (EC 3.1.1.5), encoded by fig|287.6645.peg.1794 or fig|287.6645.peg.366.
- 2 H+ + Glycerol-3-phosphate + Tetradecenoyl-ACP → ACP + 1-tetradec-7-enoyl-sn-glycerol 3-phosphate in the cytosol_0. glycerol-3-phosphate acyltransferase (C14:1) (EC 2.3.1.15), encoded by fig|287.6645.peg.1408.
- H2O + 1-tetradec-7-enoyl-sn-glycerol 3-phosphate → 2 H+ + Glycerol-3-phosphate + tetradecenoate in the cytosol_0. Lysophospholipase L1 (2-acylglycerophosphotidate, n-C14:1) (periplasm) (EC 3.1.1.5), encoded by fig|287.6645.peg.1794 or fig|287.6645.peg.366.
- H+ + Glycerol-3-phosphate + Palmitoyl-CoA → CoA + 1-hexadecanoyl-sn-glycerol 3-phosphate in the cytosol_0. glycerol 3 phosphate acyl coa acyltransferase 16 0 (EC 2.3.1.15), encoded by fig|287.6645.peg.1408.
- H+ + Palmitoyl-ACP + 1-hexadecanoyl-sn-glycerol 3-phosphate → ACP + 1,2-dihexadecanoyl-sn-glycerol 3-phosphate in the cytosol_0. 1-hexadecanoyl-sn-glycerol 3-phosphate O-acyltransferase (n-C16:0) (EC 2.3.1.51), encoded by fig|287.6645.peg.419.
- ATP + 1,2-Diacyl-sn-glycerol dihexadecanoyl ⇌ ADP + 1,2-dihexadecanoyl-sn-glycerol 3-phosphate in the cytosol_0. diacylglycerol kinase (n-C16:0) (EC 2.7.1.107), encoded by fig|287.6645.peg.1478.
- CTP + 1,2-dihexadecanoyl-sn-glycerol 3-phosphate ⇌ PPi + H+ + CDP-1,2-dihexadecanoylglycerol in the cytosol_0. CDP-diacylglycerol synthetase (n-C16:0) (EC 2.7.7.41), encoded by fig|287.6645.peg.1430 or fig|287.6645.peg.2995.
- L-Serine + CDP-1,2-dihexadecanoylglycerol → CMP + 2 H+ + phosphatidylserine dihexadecanoyl in the cytosol_0. Phosphatidylserine syntase (n-C16:0) (EC 2.7.8.8), encoded by fig|287.6645.peg.5495.
- 2 H+ + phosphatidylserine dihexadecanoyl ⇌ CO2 + phosphatidylethanolamine dihexadecanoyl in the cytosol_0. Phosphatidylserine decarboxylase (n-C16:0) (EC 4.1.1.65), encoded by fig|287.6645.peg.5770.
- Palmitoyl-CoA + 1-hexadecanoyl-sn-glycerol 3-phosphate → CoA + 1,2-dihexadecanoyl-sn-glycerol 3-phosphate in the cytosol_0. palmitoyl-1-acylglycerol-3-phosphate O-acyltransferase (EC 2.3.1.51), encoded by fig|287.6645.peg.419.
- 2 H+ + Glycerol-3-phosphate + Hexadecenoyl-ACP → ACP + 1-hexadec-9-enoyl-sn-glycerol 3-phosphate in the cytosol_0. glycerol-3-phosphate acyltransferase (C16:1) (EC 2.3.1.15), encoded by fig|287.6645.peg.1408.
- H+ + Hexadecenoyl-ACP + 1-hexadec-9-enoyl-sn-glycerol 3-phosphate → ACP + 1,2-dihexadec-9-enoyl-sn-glycerol 3-phosphate in the cytosol_0. 1-hexadec-7-enoyl-sn-glycerol 3-phosphate O-acyltransferase (n-C16:1) (EC 2.3.1.51), encoded by fig|287.6645.peg.419.
- CTP + 1,2-dihexadec-9-enoyl-sn-glycerol 3-phosphate ⇌ PPi + H+ + CDP-1,2-dihexadec-9-enoylglycerol in the cytosol_0. CDP-diacylglycerol synthetase (n-C16:1) (EC 2.7.7.41), encoded by fig|287.6645.peg.1430 or fig|287.6645.peg.2995.
- L-Serine + CDP-1,2-dihexadec-9-enoylglycerol → CMP + 2 H+ + phosphatidylserine dihexadec-9-enoyl in the cytosol_0. Phosphatidylserine syntase (n-C16:1) (EC 2.7.8.8), encoded by fig|287.6645.peg.5495.
- 2 H+ + phosphatidylserine dihexadec-9-enoyl ⇌ CO2 + phosphatidylethanolamine dihexadec-9enoyl in the cytosol_0. Phosphatidylserine decarboxylase (n-C16:1) (EC 4.1.1.65), encoded by fig|287.6645.peg.5770.
- Glycerol-3-phosphate + CDP-1,2-dihexadec-9-enoylglycerol ⇌ CMP + Phosphatidylglycerophosphate dihexadec-9-enoyl in the cytosol_0. Phosphatidylglycerol synthase (n-C16:1) (EC 2.7.8.5), encoded by fig|287.6645.peg.2779.
- H2O + Phosphatidylglycerophosphate dihexadec-9-enoyl → Phosphate + H+ + Phosphatidylglycerol dihexadec-9-enoyl in the cytosol_0. phosphatidylglycerol phosphate phosphatase (n-C16:1) (EC 3.1.3.27), encoded by fig|287.6645.peg.983.
- ATP + 1,2-Diacyl-sn-glycerol dihexadec-9-enoyl ⇌ ADP + 1,2-dihexadec-9-enoyl-sn-glycerol 3-phosphate in the cytosol_0. diacylglycerol kinase (n-C16:1) (EC 2.7.1.107), encoded by fig|287.6645.peg.1478.
- H2O + 1-hexadec-9-enoyl-sn-glycerol 3-phosphate ⇌ 2 H+ + Glycerol-3-phosphate + hexadecenoate in the cytosol_0. Lysophospholipase L1 (2-acylglycerophosphotidate, n-C16:1) (periplasm) (EC 3.1.1.5), encoded by fig|287.6645.peg.366 or fig|287.6645.peg.1794.
- 2 H+ + Glycerol-3-phosphate + Palmitoyl-ACP → ACP + 1-hexadecanoyl-sn-glycerol 3-phosphate in the cytosol_0. glycerol-3-phosphate acyltransferase (C16:0) (EC 2.3.1.15), encoded by fig|287.6645.peg.1408.
- H2O + 1-Acyl-sn-glycero-3-phosphoethanolamine hexadec-9-enoyl ⇌ H+ + Glycerophosphoethanolamine + hexadecenoate in the cytosol_0. Lysophospholipase L1 (2-acylglycerophosphoethanolamine, n-C16:1) (periplasm) (EC 3.1.1.5), encoded by fig|287.6645.peg.1794 or fig|287.6645.peg.366.
- H2O + 2-Acyl-sn-glycero-3-phosphoethanolamine dodecanoyl ⇌ H+ + Glycerophosphoethanolamine + ddca in the cytosol_0. Lysophospholipase L2 (2-acylglycerophosphoethanolamine, n-C12:0) (EC 3.1.1.5), encoded by fig|287.6645.peg.1794 or fig|287.6645.peg.366.
- H2O + L-2-Lysophosphatidylethanolamine ⇌ H+ + Glycerophosphoethanolamine + octadecenoate in the cytosol_0. Lysophospholipase L1 (2-acylglycerophosphoethanolamine, n-C18:1) (periplasm) (EC 3.1.1.5), encoded by fig|287.6645.peg.1794 or fig|287.6645.peg.366.
- H2O + 2-Acyl-sn-glycero-3-phosphoethanolamine (n-C16:0) ⇌ H+ + Palmitate + Glycerophosphoethanolamine in the cytosol_0. Lysophospholipase L2 (2-acylglycerophosphoethanolamine, n-C16:0) (EC 3.1.1.5), encoded by fig|287.6645.peg.366 or fig|287.6645.peg.1794.
- H2O + 1-Acyl-sn-glycero-3-phosphoglycerol hexadecanoyl ⇌ H+ + Palmitate + Glycerophosphoglycerol in the cytosol_0. Lysophospholipase L1 (2-acylglycerophosphoglycerol, n-C16:0) (periplasm) (EC 3.1.1.5), encoded by fig|287.6645.peg.1794 or fig|287.6645.peg.366.
- H2O + 2-Acyl-sn-glycero-3-phosphoglycerol hexadecanoyl ⇌ H+ + Palmitate + Glycerophosphoglycerol in the cytosol_0. Lysophospholipase L2 (2-acylglycerophosphoglycerol, n-C16:0) (EC 3.1.1.5), encoded by fig|287.6645.peg.366 or fig|287.6645.peg.1794.
- H2O + 1-Acyl-sn-glycero-3-phosphoethanolamine hexadecanoyl ⇌ H+ + Palmitate + Glycerophosphoethanolamine in the cytosol_0. Lysophospholipase L1 (2-acylglycerophosphoethanolamine, n-C16:0) (periplasm) (EC 3.1.1.5), encoded by fig|287.6645.peg.1794 or fig|287.6645.peg.366.
- H2O + 2-Acyl-sn-glycero-3-phosphoethanolamine octadec-11-enoyl ⇌ H+ + Glycerophosphoethanolamine + octadecenoate in the cytosol_0. Lysophospholipase L2 (2-acylglycerophosphoethanolamine, n-C18:1) (EC 3.1.1.5), encoded by fig|287.6645.peg.1794 or fig|287.6645.peg.366.
- H2O + 2-Acyl-sn-glycero-3-phosphoethanolamine tetradecanoyl ⇌ H+ + Glycerophosphoethanolamine + Myristic acid in the cytosol_0. Lysophospholipase L2 (2-acylglycerophosphoethanolamine, n-C14:0) (EC 3.1.1.5), encoded by fig|287.6645.peg.366 or fig|287.6645.peg.1794.
- H2O + 2-Acyl-sn-glycero-3-phosphoethanolamine (n-C18:0) ⇌ H+ + Glycerophosphoethanolamine + ocdca in the cytosol_0. Lysophospholipase L2 (2-acylglycerophosphoethanolamine, n-C18:0) (EC 3.1.1.5), encoded by fig|287.6645.peg.366 or fig|287.6645.peg.1794.
- H2O + 1-Acyl-sn-glycero-3-phosphoethanolamine tetradecanoyl ⇌ H+ + Glycerophosphoethanolamine + Myristic acid in the cytosol_0. Lysophospholipase L1 (2-acylglycerophosphoethanolamine, n-C14:0) (periplasm) (EC 3.1.1.5), encoded by fig|287.6645.peg.366 or fig|287.6645.peg.1794.
- H2O + 1-Acyl-sn-glycero-3-phosphoethanolamine dodecanoyl ⇌ H+ + Glycerophosphoethanolamine + ddca in the cytosol_0. Lysophospholipase L1 (2-acylglycerophosphoethanolamine, n-C12:0) (periplasm) (EC 3.1.1.5), encoded by fig|287.6645.peg.1794 or fig|287.6645.peg.366.
- H2O + 1-Acyl-sn-glycero-3-phosphoethanolamine tetradec-7-enoyl ⇌ H+ + Glycerophosphoethanolamine + tetradecenoate in the cytosol_0. Lysophospholipase L1 (2-acylglycerophosphoethanolamine, n-C14:1) (periplasm) (EC 3.1.1.5), encoded by fig|287.6645.peg.1794 or fig|287.6645.peg.366.
- H2O + 2-Acyl-sn-glycero-3-phosphoethanolamine hexadec-9-enoyl ⇌ H+ + Glycerophosphoethanolamine + hexadecenoate in the cytosol_0. Lysophospholipase L2 (2-acylglycerophosphoethanolamine, n-C16:1) (EC 3.1.1.5), encoded by fig|287.6645.peg.366 or fig|287.6645.peg.1794.
- H2O + 1-Acyl-sn-glycero-3-phosphoglycerol hexadec-9-enoyl ⇌ H+ + Glycerophosphoglycerol + hexadecenoate in the cytosol_0. Lysophospholipase L1 (2-acylglycerophosphoglycerol, n-C16:1) (periplasm) (EC 3.1.1.5), encoded by fig|287.6645.peg.366 or fig|287.6645.peg.1794.
- H2O + Glycerophosphoglycerol → H+ + Glycerol-3-phosphate + Glycerol in the cytosol_0. Glycerophosphodiester phosphodiesterase (Glycerophosphoglycerol) (EC 3.1.4.46), encoded by fig|287.6645.peg.5599 or fig|287.6645.peg.2155.
- H2O + 2-Acyl-sn-glycero-3-phosphoglycerol dodecanoyl ⇌ H+ + ddca + Glycerophosphoglycerol in the cytosol_0. Lysophospholipase L2 (2-acylglycerophosphoglycerol, n-C12:0) (EC 3.1.1.5), encoded by fig|287.6645.peg.366 or fig|287.6645.peg.1794.
- H2O + 1-Acyl-sn-glycero-3-phosphoglycerol dodecanoyl ⇌ H+ + ddca + Glycerophosphoglycerol in the cytosol_0. Lysophospholipase L1 (2-acylglycerophosphoglycerol, n-C12:0) (periplasm) (EC 3.1.1.5), encoded by fig|287.6645.peg.1794 or fig|287.6645.peg.366.
- H2O + 1-Acyl-sn-glycero-3-phosphoglycerol octadecanoyl ⇌ H+ + ocdca + Glycerophosphoglycerol in the cytosol_0. Lysophospholipase L1 (2-acylglycerophosphoglycerol, n-C18:0) (periplasm) (EC 3.1.1.5), encoded by fig|287.6645.peg.366 or fig|287.6645.peg.1794.
- H2O + 2-Acyl-sn-glycero-3-phosphoglycerol octadecanoyl ⇌ H+ + ocdca + Glycerophosphoglycerol in the cytosol_0. Lysophospholipase L2 (2-acylglycerophosphoglycerol, n-C18:0) (EC 3.1.1.5), encoded by fig|287.6645.peg.1794 or fig|287.6645.peg.366.
- H2O + 1-Acyl-sn-glycero-3-phosphoglycerol tetradec-7-enoyl ⇌ H+ + Glycerophosphoglycerol + tetradecenoate in the cytosol_0. Lysophospholipase L1 (2-acylglycerophosphoglycerol, n-C14:1) (periplasm) (EC 3.1.1.5), encoded by fig|287.6645.peg.1794 or fig|287.6645.peg.366.
- H2O + 2-Acyl-sn-glycero-3-phosphoglycerol tetradecanoyl ⇌ H+ + Glycerophosphoglycerol + Myristic acid in the cytosol_0. Lysophospholipase L2 (2-acylglycerophosphoglycerol, n-C14:0) (EC 3.1.1.5), encoded by fig|287.6645.peg.1794 or fig|287.6645.peg.366.
- H2O + 2-Acyl-sn-glycero-3-phosphoglycerol octadec-11-enoyl ⇌ H+ + Glycerophosphoglycerol + octadecenoate in the cytosol_0. Lysophospholipase L2 (2-acylglycerophosphoglycerol, n-C18:1) (EC 3.1.1.5), encoded by fig|287.6645.peg.1794 or fig|287.6645.peg.366.
- H2O + 1-Acyl-sn-glycero-3-phosphoglycerol tetradecanoyl ⇌ H+ + Glycerophosphoglycerol + Myristic acid in the cytosol_0. Lysophospholipase L1 (2-acylglycerophosphoglycerol, n-C14:0) (periplasm) (EC 3.1.1.5), encoded by fig|287.6645.peg.366 or fig|287.6645.peg.1794.
- H2O + 1-Acyl-sn-glycero-3-phosphoglycerol octadec-11-enoyl ⇌ H+ + Glycerophosphoglycerol + octadecenoate in the cytosol_0. Lysophospholipase L1 (2-acylglycerophosphoglycerol, n-C18:1) (periplasm) (EC 3.1.1.5), encoded by fig|287.6645.peg.1794 or fig|287.6645.peg.366.
- H2O + 2-Acyl-sn-glycero-3-phosphoglycerol hexadec-9-enoyl ⇌ H+ + Glycerophosphoglycerol + hexadecenoate in the cytosol_0. Lysophospholipase L2 (2-acylglycerophosphoglycerol, n-C16:1) (EC 3.1.1.5), encoded by fig|287.6645.peg.366 or fig|287.6645.peg.1794.
- ATP + CoA + hexadecenoate → PPi + AMP + Hexadecenoyl-CoA in the cytosol_0. fatty-acid--CoA ligase (hexadecenoate), peroxisomal, encoded by fig|287.6645.peg.4021 or fig|287.6645.peg.1795 or fig|287.6645.peg.1796 or fig|287.6645.peg.1186.
- ATP + CoA + octadecenoate → PPi + AMP + Octadecenoyl-CoA in the cytosol_0. fatty-acid--CoA ligase (octadecenoate), encoded by fig|287.6645.peg.1795 or fig|287.6645.peg.4021 or fig|287.6645.peg.1796 or fig|287.6645.peg.1186.
- H+ + Tetradecenoyl-ACP + 1-tetradec-7-enoyl-sn-glycerol 3-phosphate → ACP + 1,2-ditetradec-7-enoyl-sn-glycerol 3-phosphate in the cytosol_0. 1-tetradec-7-enoyl-sn-glycerol 3-phosphate O-acyltransferase (n-C14:1) (EC 2.3.1.51), encoded by fig|287.6645.peg.419.
- ATP + 1,2-Diacyl-sn-glycerol ditetradec-7-enoyl ⇌ ADP + 1,2-ditetradec-7-enoyl-sn-glycerol 3-phosphate in the cytosol_0. diacylglycerol kinase (n-C14:1) (EC 2.7.1.107), encoded by fig|287.6645.peg.1478.
- CTP + 1,2-ditetradec-7-enoyl-sn-glycerol 3-phosphate ⇌ PPi + H+ + CDP-1,2-ditetradec-7-enoylglycerol in the cytosol_0. CDP-diacylglycerol synthetase (n-C14:1) (EC 2.7.7.41), encoded by fig|287.6645.peg.2995 or fig|287.6645.peg.1430.
- L-Serine + CDP-1,2-ditetradec-7-enoylglycerol → CMP + 2 H+ + phosphatidylserine ditetradec-7-enoyl in the cytosol_0. Phosphatidylserine syntase (n-C14:1) (EC 2.7.8.8), encoded by fig|287.6645.peg.5495.
- 2 H+ + phosphatidylserine ditetradec-7-enoyl ⇌ CO2 + phosphatidylethanolamine ditetradec-7-enoyl in the cytosol_0. Phosphatidylserine decarboxylase (n-C14:1) (EC 4.1.1.65), encoded by fig|287.6645.peg.5770.
- 2 H+ + Octadecanoyl-ACP + 1-octadecanoyl-sn-glycerol 3-phosphate → ACP + 1,2-dioctadecanoyl-sn-glycerol 3-phosphate in the cytosol_0. 1-octadecanoyl-sn-glycerol 3-phosphate O-acyltransferase (n-C18:0) (EC 2.3.1.51), encoded by fig|287.6645.peg.419.
- Malonyl-acyl-carrierprotein- + 7-methyl-octanoyl-ACP → CO2 + ACP + 9-methyl-3-oxo-decanoyl-ACP in the cytosol_0. 7-methyl-octanoyl-ACP:malonyl-[acyl-carrier-protein] C-acyltransferase (decarboxylating) (EC 2.3.1.0), encoded by (fig|287.6645.peg.2183 or fig|287.6645.peg.4273) and fig|287.6645.peg.1758.
- NADPH + H+ + 9-methyl-3-oxo-decanoyl-ACP → NADP + 9-methyl-3-hydroxy-decanoyl-ACP in the cytosol_0. 9-methyl-3-oxo-decanoyl-ACP:NADP+ oxidoreductase (EC 1.1.1.0), encoded by unknown gene.
- 9-methyl-3-hydroxy-decanoyl-ACP → 9-methyl-trans-dec-2-enoyl-ACP + H2O in the cytosol_0. 9-methyl-3-hydroxy-decanoyl-ACP hydro-lyase (EC 4.2.1.0), encoded by unknown gene.
- NADH + H+ + 9-methyl-trans-dec-2-enoyl-ACP → NAD + 9-methyl-decanoyl-ACP in the cytosol_0. 9-methyl-trans-dec-2-enoyl-ACP:NAD+ oxidoreductase (A-specific) (EC 1.3.1.0), encoded by fig|287.6645.peg.3819.
- Malonyl-acyl-carrierprotein- + 9-methyl-decanoyl-ACP → CO2 + ACP + 11-methyl-3-oxo-dodecanoyl-ACP in the cytosol_0. 9-methyl-decanoyl-ACP:malonyl-[acyl-carrier-protein] C-acyltransferase (decarboxylating) (EC 2.3.1.0), encoded by fig|287.6645.peg.1758 and (fig|287.6645.peg.2183 or fig|287.6645.peg.4273).
- NADPH + 11-methyl-3-oxo-dodecanoyl-ACP + H+ → 11-methyl-3-hydroxy-dodecanoyl-ACP + NADP in the cytosol_0. 11-methyl-3-oxo-dodecanoyl-ACP:NADP+ oxidoreductase (EC 1.1.1.0), encoded by unknown gene.
- 11-methyl-3-hydroxy-dodecanoyl-ACP → H2O + 11-methyl-trans-dodec-2-enoyl-ACP in the cytosol_0. 11-methyl-3-hydroxy-dodecanoyl-ACP hydro-lyase (EC 4.2.1.0), encoded by unknown gene.
- NADH + H+ + 11-methyl-trans-dodec-2-enoyl-ACP → NAD + 11-methyl-dodecanoyl-ACP in the cytosol_0. 11-methyl-trans-dodec-2-enoyl-ACP:NAD+ oxidoreductase (A-specific) (EC 1.3.1.0), encoded by fig|287.6645.peg.3819.
- Malonyl-acyl-carrierprotein- + 11-methyl-dodecanoyl-ACP → CO2 + ACP + 13-methyl-3-oxo-tetra-decanoyl-ACP in the cytosol_0. 11-methyl-dodecanoyl-ACP:malonyl-[acyl-carrier-protein] C-acyltransferase (decarboxylating) (EC 2.3.1.0), encoded by fig|287.6645.peg.1758 and (fig|287.6645.peg.4273 or fig|287.6645.peg.2183).
- NADPH + 13-methyl-3-oxo-tetra-decanoyl-ACP + H+ → 13-methyl-3-hydroxy-tetra-decanoyl-ACP + NADP in the cytosol_0. 13-methyl-3-oxo-tetra-decanoyl-ACP:NADP+ oxidoreductase (EC 1.1.1.0), encoded by unknown gene.
- 13-methyl-3-hydroxy-tetra-decanoyl-ACP → 13-methyl-trans-tetra-dec-2-enoyl-ACP + H2O in the cytosol_0. 13-methyl-3-hydroxy-tetra-decanoyl-ACP hydro-lyase (EC 4.2.1.0), encoded by unknown gene.
- NADH + H+ + 13-methyl-trans-tetra-dec-2-enoyl-ACP → NAD + 13-methyl-tetra-decanoyl-ACP in the cytosol_0. 13-methyl-trans-tetra-dec-2-enoyl-ACP:NAD+ oxidoreductase (A-specific) (EC 1.3.1.0), encoded by fig|287.6645.peg.3819.
- Malonyl-acyl-carrierprotein- + 13-methyl-tetra-decanoyl-ACP → CO2 + ACP + 15-methyl-3-oxo-hexa-decanoyl-ACP in the cytosol_0. 13-methyl-tetra-decanoyl-ACP:malonyl-[acyl-carrier-protein] C-acyltransferase (decarboxylating) (EC 2.3.1.0), encoded by fig|287.6645.peg.1758 and (fig|287.6645.peg.4273 or fig|287.6645.peg.2183).
- 15-methyl-3-oxo-hexa-decanoyl-ACP + H+ + NADPH → 15-methyl-3-hydroxy-hexa-decanoyl-ACP + NADP in the cytosol_0. 15-methyl-3-oxo-hexa-decanoyl-ACP:NADP+ oxidoreductase (EC 1.1.1.0), encoded by unknown gene.
- 15-methyl-3-hydroxy-hexa-decanoyl-ACP → H2O + 15-methyl-trans-hexa-dec-2-enoyl-ACP in the cytosol_0. 15-methyl-3-hydroxy-hexa-decanoyl-ACP hydro-lyase (EC 4.2.1.0), encoded by unknown gene.
- NADH + H+ + 15-methyl-trans-hexa-dec-2-enoyl-ACP → NAD + 15-methyl-hexa-decanoyl-ACP in the cytosol_0. 15-methyl-trans-hexa-dec-2-enoyl-ACP:NAD+ oxidoreductase (A-specific) (EC 1.3.1.0), encoded by fig|287.6645.peg.3819.
- Malonyl-acyl-carrierprotein- + 6-methyl-octanoyl-ACP → CO2 + ACP + 8-methyl-3-oxo-decanoyl-ACP in the cytosol_0. 6-methyl-octanoyl-ACP:malonyl-[acyl-carrier-protein] C-acyltransferase (decarboxylating) (EC 2.3.1.0), encoded by (fig|287.6645.peg.4273 or fig|287.6645.peg.2183) and fig|287.6645.peg.1758.
- NADPH + 8-methyl-3-oxo-decanoyl-ACP + H+ → NADP + 8-methyl-3-hydroxy-decanoyl-ACP in the cytosol_0. 8-methyl-3-oxo-decanoyl-ACP:NADP+ oxidoreductase (EC 1.1.1.0), encoded by unknown gene.
- 8-methyl-3-hydroxy-decanoyl-ACP → 8-methyl-trans-dec-2-enoyl-ACP + H2O in the cytosol_0. 8-methyl-3-hydroxy-decanoyl-ACP hydro-lyase (EC 4.2.1.0), encoded by unknown gene.
- NADH + H+ + 8-methyl-trans-dec-2-enoyl-ACP → NAD + 8-methyl-decanoyl-ACP in the cytosol_0. 8-methyl-trans-dec-2-enoyl-ACP:NAD+ oxidoreductase (A-specific) (EC 1.3.1.0), encoded by fig|287.6645.peg.3819.
- Malonyl-acyl-carrierprotein- + 8-methyl-decanoyl-ACP → CO2 + ACP + 10-methyl-3-oxo-dodecanoyl-ACP in the cytosol_0. 8-methyl-decanoyl-ACP:malonyl-[acyl-carrier-protein] C-acyltransferase (decarboxylating) (EC 2.3.1.0), encoded by fig|287.6645.peg.1758 and (fig|287.6645.peg.2183 or fig|287.6645.peg.4273).
- NADPH + H+ + 10-methyl-3-oxo-dodecanoyl-ACP → NADP + 10-methyl-3-hydroxy-dodecanoyl-ACP in the cytosol_0. 10-methyl-3-oxo-dodecanoyl-ACP:NADP+ oxidoreductase (EC 1.1.1.0), encoded by unknown gene.
- 10-methyl-3-hydroxy-dodecanoyl-ACP → H2O + 10-methyl-trans-dodec-2-enoyl-ACP in the cytosol_0. 10-methyl-3-hydroxy-dodecanoyl-ACP hydro-lyase (EC 4.2.1.0), encoded by unknown gene.
- NADH + H+ + 10-methyl-trans-dodec-2-enoyl-ACP → NAD + 10-methyl-dodecanoyl-ACP in the cytosol_0. 10-methyl-trans-dodec-2-enoyl-ACP:NAD+ oxidoreductase (A-specific) (EC 1.3.1.0), encoded by fig|287.6645.peg.3819.
- Malonyl-acyl-carrierprotein- + 10-methyl-dodecanoyl-ACP → CO2 + ACP + 12-methyl-3-oxo-tetra-decanoyl-ACP in the cytosol_0. 10-methyl-dodecanoyl-ACP:malonyl-[acyl-carrier-protein] C-acyltransferase (decarboxylating) (EC 2.3.1.0), encoded by fig|287.6645.peg.1758 and (fig|287.6645.peg.4273 or fig|287.6645.peg.2183).
- NADPH + 12-methyl-3-oxo-tetra-decanoyl-ACP + H+ → NADP + 12-methyl-3-hydroxy-tetra-decanoyl-ACP in the cytosol_0. 12-methyl-3-oxo-tetra-decanoyl-ACP:NADP+ oxidoreductase (EC 1.1.1.0), encoded by unknown gene.
- 12-methyl-3-hydroxy-tetra-decanoyl-ACP → 12-methyl-trans-tetra-dec-2-enoyl-ACP + H2O in the cytosol_0. 12-methyl-3-hydroxy-tetra-decanoyl-ACP hydro-lyase (EC 4.2.1.0), encoded by unknown gene.
- NADH + H+ + 12-methyl-trans-tetra-dec-2-enoyl-ACP → NAD + 12-methyl-tetra-decanoyl-ACP in the cytosol_0. 12-methyl-trans-tetra-dec-2-enoyl-ACP:NAD+ oxidoreductase (A-specific) (EC 1.3.1.0), encoded by fig|287.6645.peg.3819.
- Malonyl-acyl-carrierprotein- + 12-methyl-tetra-decanoyl-ACP → CO2 + ACP + 14-methyl-3-oxo-hexa-decanoyl-ACP in the cytosol_0. 12-methyl-tetra-decanoyl-ACP:malonyl-[acyl-carrier-protein] C-acyltransferase (decarboxylating) (EC 2.3.1.0), encoded by (fig|287.6645.peg.2183 or fig|287.6645.peg.4273) and fig|287.6645.peg.1758.
- 14-methyl-3-oxo-hexa-decanoyl-ACP + NADPH + H+ → NADP + 14-methyl-3-hydroxy-hexa-decanoyl-ACP in the cytosol_0. 14-methyl-3-oxo-hexa-decanoyl-ACP:NADP+ oxidoreductase (EC 1.1.1.0), encoded by unknown gene.
- 14-methyl-3-hydroxy-hexa-decanoyl-ACP → H2O + 14-methyl-trans-hexa-dec-2-enoyl-ACP in the cytosol_0. 14-methyl-3-hydroxy-hexa-decanoyl-ACP hydro-lyase (EC 4.2.1.0), encoded by unknown gene.
- NADH + H+ + 14-methyl-trans-hexa-dec-2-enoyl-ACP → NAD + 14-methyl-hexa-decanoyl-ACP in the cytosol_0. 14-methyl-trans-hexa-dec-2-enoyl-ACP:NAD+ oxidoreductase (A-specific) (EC 1.3.1.0), encoded by fig|287.6645.peg.3819.
- Malonyl-acyl-carrierprotein- + 4-methyl-pentanoyl-ACP → CO2 + ACP + 6-methyl-3-oxo-heptanoyl-ACP in the cytosol_0. 4-methyl-pentanoyl-ACP:malonyl-[acyl-carrier-protein] C-acyltransferase (decarboxylating) (EC 2.3.1.0), encoded by (fig|287.6645.peg.4273 or fig|287.6645.peg.2183) and fig|287.6645.peg.1758.
- Malonyl-acyl-carrierprotein- + 6-methyl-heptanoyl-ACP → CO2 + ACP + 8-methyl-3-oxo-nonanoyl-ACP in the cytosol_0. 6-methyl-heptanoyl-ACP:malonyl-[acyl-carrier-protein] C-acyltransferase (decarboxylating) (EC 2.3.1.0), encoded by (fig|287.6645.peg.2183 or fig|287.6645.peg.4273) and fig|287.6645.peg.1758.
- Malonyl-acyl-carrierprotein- + 12-methyl-tridecanoyl-ACP → CO2 + ACP + 14-methyl-3-oxo-pentadecanoyl-ACP in the cytosol_0. 12-methyl-tridecanoyl-ACP:malonyl-[acyl-carrier-protein] C-acyltransferase (decarboxylating) (EC 2.3.1.0), encoded by fig|287.6645.peg.1758 and (fig|287.6645.peg.2183 or fig|287.6645.peg.4273).
- Malonyl-acyl-carrierprotein- + 5-methyl-hexanoyl-ACP → CO2 + ACP + 7-methyl-3-oxo-octanoyl-ACP in the cytosol_0. 5-methyl-hexanoyl-ACP:malonyl-[acyl-carrier-protein] C-acyltransferase (decarboxylating) (EC 2.3.1.0), encoded by fig|287.6645.peg.1758 and (fig|287.6645.peg.2183 or fig|287.6645.peg.4273).
- NADPH + 7-methyl-3-oxo-octanoyl-ACP + H+ → NADP + 7-methyl-3-hydroxy-octanoyl-ACP in the cytosol_0. 7-methyl-3-oxo-octanoyl-ACP:NADP+ oxidoreductase (EC 1.1.1.0), encoded by unknown gene.
- 7-methyl-3-hydroxy-octanoyl-ACP → 7-methyl-trans-oct-2-enoyl-ACP + H2O in the cytosol_0. 7-methyl-3-hydroxy-octanoyl-ACP hydro-lyase (EC 4.2.1.0), encoded by unknown gene.
- NADH + H+ + 7-methyl-trans-oct-2-enoyl-ACP → NAD + 7-methyl-octanoyl-ACP in the cytosol_0. 7-methyl-trans-oct-2-enoyl-ACP:NAD+ oxidoreductase (A-specific) (EC 1.3.1.0), encoded by fig|287.6645.peg.3819.
- Malonyl-acyl-carrierprotein- + 4-methyl-hexanoyl-ACP → CO2 + ACP + 6-methyl-3-oxo-octanoyl-ACP in the cytosol_0. 4-methyl-hexanoyl-ACP:malonyl-[acyl-carrier-protein] C-acyltransferase (decarboxylating) (EC 2.3.1.0), encoded by fig|287.6645.peg.1758 and (fig|287.6645.peg.2183 or fig|287.6645.peg.4273).
- NADPH + 6-methyl-3-oxo-octanoyl-ACP + H+ → NADP + 6-methyl-3-hydroxy-octanoyl-ACP in the cytosol_0. 6-methyl-3-oxo-octanoyl-ACP:NADP+ oxidoreductase (EC 1.1.1.0), encoded by unknown gene.
- 6-methyl-3-hydroxy-octanoyl-ACP → 6-methyl-trans-oct-2-enoyl-ACP + H2O in the cytosol_0. 6-methyl-3-hydroxy-octanoyl-ACP hydro-lyase (EC 4.2.1.0), encoded by unknown gene.
- NADH + H+ + 6-methyl-trans-oct-2-enoyl-ACP → NAD + 6-methyl-octanoyl-ACP in the cytosol_0. 6-methyl-trans-oct-2-enoyl-ACP:NAD+ oxidoreductase (A-specific) (EC 1.3.1.0), encoded by fig|287.6645.peg.3819.
- hexadecanoyl-acp + Malonyl-acyl-carrierprotein- → CO2 + ACP + 3-Oxooctodecanoyl-ACP in the cytosol_0. 3-Oxooctodecanoyl-ACP:malonyl-[acyl-carrier-protein] C-acyltransferase (decarboxylating) (EC 2.3.1.0), encoded by (fig|287.6645.peg.2183 or fig|287.6645.peg.4273) and fig|287.6645.peg.1758.
- Malonyl-acyl-carrierprotein- + 8-methyl-nonanoyl-ACP → CO2 + ACP + 10-methyl-3-oxo-undecanoyl-ACP in the cytosol_0. 8-methyl-nonanoyl-ACP:malonyl-[acyl-carrier-protein] C-acyltransferase (decarboxylating) (EC 2.3.1.0), encoded by (fig|287.6645.peg.2183 or fig|287.6645.peg.4273) and fig|287.6645.peg.1758.
- Malonyl-acyl-carrierprotein- + 10-methyl-undecanoyl-ACP → CO2 + ACP + 12-methyl-3-oxo-tridecanoyl-ACP in the cytosol_0. 10-methyl-undecanoyl-ACP:malonyl-[acyl-carrier-protein] C-acyltransferase (decarboxylating) (EC 2.3.1.0), encoded by (fig|287.6645.peg.2183 or fig|287.6645.peg.4273) and fig|287.6645.peg.1758.
- 15 H+ + 16 NADPH + Acetoacetyl-ACP + 7 Malonyl-acyl-carrierprotein- → 7 ACP + 8 H2O + 16 NADP + Octadecanoyl-ACP + 7 CO2 in the cytosol_0. Fatty acid biosynthesis n C18 0, encoded by unknown gene.
- NADPH + H+ + 5-methyl-3-oxo-hexanoyl-ACP → NADP + 5-methyl-3-hydroxy-hexanoyl-ACP in the cytosol_0. 5-methyl-3-oxo-hexanoyl-ACP:NADP+ oxidoreductase (EC 1.1.1.0), encoded by unknown gene.
- 5-methyl-3-hydroxy-hexanoyl-ACP → 5-methyl-trans-hex-2-enoyl-ACP + H2O in the cytosol_0. 5-methyl-3-hydroxy-hexanoyl-ACP hydro-lyase (EC 4.2.1.0), encoded by unknown gene.
- NADH + H+ + 5-methyl-trans-hex-2-enoyl-ACP → NAD + 5-methyl-hexanoyl-ACP in the cytosol_0. 5-methyl-trans-hex-2-enoyl-ACP:NAD+ oxidoreductase (A-specific) (EC 1.3.1.0), encoded by fig|287.6645.peg.3819.
- NADPH + 4-methyl-3-oxo-hexanoyl-ACP + H+ → NADP + 4-methyl-3-hydroxy-hexanoyl-ACP in the cytosol_0. 4-methyl-3-oxo-hexanoyl-ACP:NADP+ oxidoreductase (EC 1.1.1.0), encoded by unknown gene.